Path2Models BMID000000141015: Galactose metabolism
Organism: Shewanella sp. (strain MR-4)
10 reactions and 15 genes.
The model assigns no subsystems; reactions are grouped by the KEGG pathway of their KEGG reaction, so a group may be only a fragment of its pathway. Arrows are two-way because the pipeline did not curate directions.

- alpha-D-glucose 6-phosphate(2-) ⇌ alpha-D-glucose 1-phosphate(2-) in the intracellular. alpha-D-Glucose 1-phosphate 1,6-phosphomutase (EC 5.4.2.10, 5.4.2.2, 5.4.2.5, 5.4.2.6, 5.4.2.8), encoded by Shewmr4_2031 or MetaCyc_GI2N_1383_MONOMER or MetaCyc_GI2N_2656_MONOMER or MetaCyc_GI2N_2123_MONOMER. KEGG R00959.
- H(+) + diphosphate(3-) + UDP-D-glucose(2-) ⇌ H(+) + UTP (3-) + alpha-D-glucose 1-phosphate(2-) in the intracellular. UTP:alpha-D-glucose-1-phosphate uridylyltransferase (EC 2.7.7.9), encoded by Shewmr4_2608 or MetaCyc_GI2N_2723_MONOMER. KEGG R00289.
- alpha-D-galactose 1-phosphate(2-) + UDP-D-glucose(2-) ⇌ alpha-D-glucose 1-phosphate(2-) + UDP-alpha-D-galactose in the intracellular. UDP-glucose:alpha-D-galactose-1-phosphate uridylyltransferase (EC 2.7.7.12), no gene assigned. KEGG R00955.
- UDP-D-glucose(2-) ⇌ UDP-alpha-D-galactose in the intracellular. UDP-glucose 4-epimerase (EC 5.1.3.2), encoded by Shewmr4_2609 or MetaCyc_GI2N_2724_MONOMER. KEGG R00291.
- UDP-alpha-D-galactose ⇌ UDP-alpha-D-galactofuranose in the intracellular. UDP-D-galactopyranose furanomutase (EC 5.4.99.9), no gene assigned. KEGG R00505.
- D-tagatose 1,6-bisphosphate ⇌ D-glyceraldehyde 3-phosphate + glycerone phosphate in the intracellular. D-tagatose 1,6-bisphosphate D-glyceraldehyde-3-phosphate-lyase (glycerone-phosphate-forming) (EC 4.1.2.40), encoded by Shewmr4_2534. KEGG R01069.
- sucrose + H2O ⇌ beta-D-fructofuranose + D-glucopyranose in the intracellular. sucrose glucohydrolase (EC 3.2.1.10, 3.2.1.20, 3.2.1.26, 3.2.1.48), encoded by Shewmr4_1876 or Shewmr4_2133. KEGG R00801, R06087.
- H(+) + alpha-D-galactose 1-phosphate(2-) + ADP ⇌ ATP + D-galactopyranose in the intracellular. ATP:D-galactose 1-phosphotransferase (EC 2.7.1.6), encoded by Shewmr4_3408. KEGG R01092.
- H(+) + D-tagatose 1,6-bisphosphate + ADP ⇌ ATP + D-tagatofuranose 6-phosphate(2-) in the intracellular. ATP:D-tagatose-6-phosphate 1-phosphotransferase (EC 2.7.1.11, 2.7.1.144, 2.7.1.145, 2.7.1.56), encoded by MetaCyc_GI2N_2649_MONOMER. KEGG R03236.
- H2O + N-acetyl-D-galactosamine 6-phosphate ⇌ acetate + D-galactosamine 6-phosphate in the intracellular. N-acetyl-D-galactosamine 6-phosphate amidohydrolase (EC 3.5.1.25), encoded by MetaCyc_GI2N_2646_MONOMER or MetaCyc_GI2N_3051_MONOMER. KEGG R05168.

Genes: Shewmr4_2031, MetaCyc_GI2N_1383_MONOMER, MetaCyc_GI2N_2656_MONOMER, MetaCyc_GI2N_2123_MONOMER, Shewmr4_2608, MetaCyc_GI2N_2723_MONOMER, Shewmr4_2534, Shewmr4_1876, Shewmr4_2133, Shewmr4_2609, MetaCyc_GI2N_2724_MONOMER, Shewmr4_3408, MetaCyc_GI2N_2649_MONOMER, MetaCyc_GI2N_2646_MONOMER, MetaCyc_GI2N_3051_MONOMER